Glycerolipid metabolism in Shewanella oneidensis MR-1
Subsystem of Luo2022 - iLJ1162-genome-scale metabolic network Shewanella oneidensis MR-1 (matthew169169/aivc), a genome-scale metabolic model of Shewanella oneidensis MR-1. It holds 12 reactions and 10 genes.
The model file names no subsystems; reactions are grouped by the subsystem or pathway that their identifiers have in BiGG, VMH, KEGG or MetaCyc, so a group may be only a fragment of its pathway.

reaction | equation | compartment | EC | gene rule | PMID
rxn00763_c0_EXP_1: Glycerol:NAD+ oxidoreductase | NADH + H+ + D-Glyceraldehyde → NAD + Glycerol | cytosol | 1.1.1.72 | G_SO_2136 | -
rxn00615_c0: ATP:glycerol 3-phosphotransferase | ATP + Glycerol → ADP + H+ + Glycerol-3-phosphate | cytosol | 2.7.1.30 | G_SO_4230 | -
rxn05901_c0: acyl-CoA:sn-glycerol-3-phosphate 1-O-acyltransferase | Glycerol-3-phosphate + Acyl-CoA → CoA + 1-Acyl-sn-glycerol 3-phosphate | cytosol | 2.3.1.15 | G_SO_4602 | -
rxn06140_c0: 1-acylglycerol-3-phosphate O-acyltransferase | 1-Acyl-sn-glycerol 3-phosphate + Acyl-CoA → CoA + 1,2-diacyl-sn-glycerol 3-phosphate | cytosol | 2.3.1.51 | G_SO_0567 | -
rxn00764_c0: Glycerol:NADP+ 2-oxidoreductase | NADP + Glycerol → NADPH + H+ + Glycerone | cytosol | 1.1.1.156 | - | -
rxn00764_c0_REV: Glycerol:NADP+ 2-oxidoreductase (reversible) | NADPH + H+ + Glycerone → NADP + Glycerol | cytosol | 1.1.1.156 | - | -
rxn00763_c0_EXP_2: Glycerol:NAD+ oxidoreductase | NADH + H+ + D-Glyceraldehyde → NAD + Glycerol | cytosol | 1.1.1.72 | G_SO_A0164 | -
rxn00763_c0_EXP_3: Glycerol:NAD+ oxidoreductase | NADH + H+ + D-Glyceraldehyde → NAD + Glycerol | cytosol | 1.1.1.72 | G_SO_2477 | -
rxn00763_c0_EXP_4: Glycerol:NAD+ oxidoreductase | NADH + H+ + D-Glyceraldehyde → NAD + Glycerol | cytosol | 1.1.1.72 | G_SO_1490 | -
rxn01286_c0_EXP_1: D-Glyceraldehyde:NAD+ oxidoreductase | H2O + NAD + D-Glyceraldehyde → NADH + 2 H+ + Glycerate | cytosol | 1.2.1.3 | G_SO_3683 | -
rxn01286_c0_EXP_2: D-Glyceraldehyde:NAD+ oxidoreductase | H2O + NAD + D-Glyceraldehyde → NADH + 2 H+ + Glycerate | cytosol | 1.2.1.3 | G_SO_4480 | -
rxn06139_c0: ATP:1,2-diacylglycerol 3-phosphotransferase | ATP + 1,2-Diacyl-sn-glycerol → ADP + H+ + 1,2-diacyl-sn-glycerol 3-phosphate | cytosol | 2.7.1.107 | G_SO_2203 | -

Genes: G_SO_4230, G_SO_2136, G_SO_A0164, G_SO_2477, G_SO_1490, G_SO_3683, G_SO_4480, G_SO_4602, G_SO_2203, G_SO_0567